A KEGG organism pathway
Organism: Brevibacillus sp. WF146 (Prokaryotes > Bacteria > Bacilli > Brevibacillus)
Genes are placed on KEGG's reference pathway by orthology. The organism may not use every step.
Only part of this genome's gene assignments is listed here.

[Reactions]
- L-Glutamate => L-Glutamine. ATP + L-Glutamate + Ammonia <=> ADP + Orthophosphate + L-Glutamine (R00253, EC 6.3.1.2). Catalysed by glutamine synthetase: glnA (A6764_11330).
- N6-(1,2-Dicarboxyethyl)-AMP => Fumarate. N6-(1,2-Dicarboxyethyl)-AMP <=> Fumarate + AMP (R01083, EC 4.3.2.2). Catalysed by adenylosuccinate lyase: purB (A6764_20970).

Name of this pathway: Alanine, aspartate and glutamate metabolism - Brevibacillus sp. WF146
KEGG pathway brew00250
Class: Metabolism > Amino acid metabolism
